One subsystem of 1962403.0 (lanl/friendlyNets), a genome-scale metabolic model of Novosphingobium sp. PC22D: 38 reactions and 30 genes.
The model file names no subsystems; reactions are grouped by the subsystem or pathway that their identifiers have in BiGG, VMH, KEGG or MetaCyc, so a group may be only a fragment of its pathway.

1. ATP:CMP phosphotransferase, EC 2.7.4.14, 2.7.4.25
   CMP + ATP + H+ <=> CDP + ADP  (cytosol)
   Genes: WP_098105032.1

2. 2'-Deoxycytidine diphosphate:oxidized-thioredoxin 2'-oxidoreductase, EC 1.17.4.1
   CDP + trdrd => H2O + dCDP + trdox  (cytosol)
   Genes: WP_098107508.1 or WP_098107511.1

3. ATP:dCDP phosphotransferase, EC 2.7.4.6
   dCDP + ATP <=> dCTP + ADP  (cytosol)
   Genes: WP_098104698.1

4. dCTP aminohydrolase, EC 3.5.4.13
   H2O + H+ + dCTP => NH3 + dUTP  (cytosol)
   Genes: WP_098105354.1

5. ATP:dUDP phosphotransferase, EC 2.7.4.6
   dUDP + ATP <=> dUTP + ADP  (cytosol)
   Genes: WP_098104698.1

6. dUTP nucleotidohydrolase, EC 3.6.1.19, 3.6.1.23
   H2O + dUTP => PPi + 2 H+ + dUMP  (cytosol)
   Genes: WP_098104195.1

7. ATP:dUMP phosphotransferase, EC 2.7.4.4, 2.7.4.9
   ATP + H+ + dUMP <=> ADP + dUDP  (cytosol)
   Genes: WP_098108174.1

8. 2'-Deoxyuridine 5'-monophosphate phosphohydrolase, EC 3.1.3.5
   H2O + dUMP => Phosphate + Deoxyuridine  (cytosol)
   Genes: WP_240530102.1 or WP_098107473.1 or WP_098104302.1 or WP_098103782.1 or WP_098104302.1

9. ATP:deoxyuridine 5'-phosphotransferase, EC 2.7.1.21
   Deoxyuridine + ATP => dUMP + ADP + H+  (cytosol)
   Genes: WP_098104082.1

10. 5,10-Methylenetetrahydrofolate:dUMP C-methyltransferase, EC 2.1.1.45
   5-10-Methylenetetrahydrofolate + dUMP => dTMP + Dihydrofolate  (cytosol)
   Genes: WP_098107262.1

11. Thymidylate 5'-phosphohydrolase, EC 3.1.3.35, 3.1.3.5
   dTMP + H2O => Phosphate + Thymidine  (cytosol)
   Genes: WP_098103782.1 or WP_240530102.1 or WP_098107473.1 or WP_098104302.1

12. thymidine:phosphate deoxy-alpha-D-ribosyltransferase, EC 2.4.2.2, 2.4.2.4
   Thymidine + Phosphate <=> Thymine + deoxyribose-1-phosphate  (cytosol)
   Genes: WP_098105900.1

13. ATP:thymidine 5'-phosphotransferase, EC 2.7.1.21
   ATP + Thymidine => ADP + H+ + dTMP  (cytosol)
   Genes: WP_098104082.1

14. ATP:dTMP phosphotransferase, EC 2.7.4.12, 2.7.4.13, 2.7.4.9
   ATP + H+ + dTMP <=> ADP + dTDP  (cytosol)
   Genes: WP_098108174.1

15. ATP:dTDP phosphotransferase, EC 2.7.4.6
   ATP + dTDP <=> ADP + TTP  (cytosol)
   Genes: WP_098104698.1

16. ATP:dCMP phosphotransferase, EC 2.7.4.14, 2.7.4.25
   dCMP + ATP + H+ <=> ADP + dCDP  (cytosol)
   Genes: WP_098105032.1

17. NADPH:oxidized-thioredoxin oxidoreductase, EC 1.6.4.5, 1.8.1.9
   NADPH + H+ + trdox <=> NADP + trdrd  (cytosol)
   Genes: WP_098108681.1 or WP_240530266.1

18. 2'-Deoxyuridine 5'-diphosphate:oxidized-thioredoxin 2'-oxidoreductase, EC 1.17.4.1
   UDP + trdrd => H2O + dUDP + trdox  (cytosol)
   Genes: WP_098107508.1 or WP_098107511.1

19. ATP:CDP phosphotransferase, EC 2.7.4.6
   ATP + CDP <=> ADP + CTP  (cytosol)
   Genes: WP_098104698.1

20. CTP aminohydrolase, EC 3.5.4.13
   H2O + CTP + H+ => NH3 + UTP  (cytosol)
   Genes: WP_098105354.1

21. Uridine triphosphate pyrophosphohydrolase, EC 3.6.1.19, 3.6.1.8
   H2O + UTP => PPi + 2 H+ + UMP  (cytosol)
   Genes: WP_098108168.1

22. Uridine 5'-monophosphate phosphohydrolase, EC 3.1.3.5
   H2O + UMP => Uridine + Phosphate  (cytosol)
   Genes: WP_098104302.1 or WP_098103782.1 or WP_240530102.1 or WP_098107473.1

23. ATP:UMP phosphotransferase, EC 2.7.4.14, 2.7.4.22, 2.7.4.4
   ATP + H+ + UMP <=> ADP + UDP  (cytosol)
   Genes: WP_098108502.1

24. UTP:L-glutamine amido-ligase (ADP-forming), EC 6.3.4.2
   H2O + ATP + L-Glutamine + UTP => ADP + Phosphate + L-Glutamate + CTP + 2 H+  (cytosol)
   Genes: WP_098105254.1

25. CTP diphosphohydrolase (diphosphate-forming), EC 3.6.1.-, 3.6.1.65, 3.6.1.8
   H2O + CTP => PPi + CMP + 2 H+  (cytosol)
   Genes: WP_098108168.1

26. UTP:ammonia ligase(ADP-forming), EC 6.3.4.2
   ATP + NH3 + UTP => ADP + Phosphate + CTP + 2 H+  (cytosol)
   Genes: WP_098105254.1

27. ATP:UDP phosphotransferase, EC 2.7.4.6
   ATP + UDP <=> ADP + UTP  (cytosol)
   Genes: WP_098104698.1

28. ATP:2'-deoxy-5-hydroxymethylcytidine-5'-diphosphate phosphotransferase, EC 2.7.4.6
   2'-Deoxy-5-hydroxymethylcytidine-5'-diphosphate + ATP => 2'-Deoxy-5-hydroxymethylcytidine-5'-triphosphate + ADP  (cytosol)
   Genes: WP_098104698.1

29. 2'-Deoxycytidine 5'-monophosphate phosphohydrolase, EC 3.1.3.-, 3.1.3.5
   H2O + dCMP => Deoxycytidine + Phosphate  (cytosol)
   Genes: WP_098104302.1 or WP_098103782.1 or WP_240530102.1 or WP_098107473.1

30. Deoxycytidine aminohydrolase, EC 3.5.4.14, 3.5.4.5
   H2O + H+ + Deoxycytidine => NH3 + Deoxyuridine  (cytosol)
   Genes: WP_240529994.1

31. Orotidine-5'-phosphate:diphosphate phospho-alpha-D-ribosyl-transferase, EC 2.4.2.10
   PRPP + Orotate => PPi + H+ + Orotidylic acid  (cytosol)
   Genes: WP_098105440.1

32. orotidine-5'-phosphate carboxy-lyase (UMP-forming), EC 4.1.1.23
   Orotidylic acid + H+ => UMP + CO2  (cytosol)
   Genes: WP_098105019.1

33. (S)-Dihydroorotate amidohydrolase, EC 3.5.2.3
   H2O + S-Dihydroorotate <=> N-Carbamoyl-L-aspartate + H+  (cytosol)
   Genes: WP_098108055.1 or WP_098105412.1 or WP_098104314.1

34. Cytidine-5'-monophosphate phosphohydrolase, EC 3.1.3.5, 3.1.3.91
   H2O + CMP => Cytidine + Phosphate  (cytosol)
   Genes: WP_240530102.1 or WP_098107473.1 or WP_098103782.1 or WP_098104302.1

35. Cytidine aminohydrolase, EC 3.5.4.5
   H2O + H+ + Cytidine => NH3 + Uridine  (cytosol)
   Genes: WP_240529994.1

36. P1,P4-bis(5'-uridyl)-tetraphosphate uridylohydrolase, EC 3.6.1.17
   UppppU + H2O => UTP + H+ + UMP  (cytosol)
   Genes: WP_098106886.1

37. hydrogen-carbonate:L-glutamine amido-ligase (ADP-forming, carbamate-phosphorylating), EC 6.3.5.5
   H2O + 2 ATP + L-Glutamine + H2CO3 => 2 ADP + Phosphate + L-Glutamate + 2 H+ + Carbamoylphosphate  (cytosol)
   Genes: WP_098108262.1 and WP_098108260.1

38. Carbamoyl-phosphate:L-aspartate carbamoyltransferase, EC 2.1.3.2
   L-Aspartate + Carbamoylphosphate => Phosphate + H+ + N-Carbamoyl-L-aspartate  (cytosol)
   Genes: WP_098104315.1 or WP_098105819.1

Subsystem: Pyrimidine metabolism